Glutamate metabolism in Bacteroides sp. D22
Subsystem of AGORA 1.03 Bacteroides sp. D22, a genome-scale metabolic model of Bacteroides sp. D22. It holds 8 reactions and 10 genes.

- D-Glutamate <=> L-glutamate(1-) in the cytosol. glutamate racemase (EC 5.1.1.3), encoded by 585544.3.peg.2925.
- ATP + L-glutamate(1-) + Ammonium => ADP + L-glutamine + H+ + phosphate in the cytosol. Glutamine Synthetase (EC 6.3.1.2), encoded by 585544.3.peg.1684 or 585544.3.peg.1919 or 585544.3.peg.3342.
- L-glutamine + H2O => L-glutamate(1-) + Ammonium in the cytosol. glutaminase (EC 1.4.1.13, 1.4.7.1, 3.5.1.2), encoded by 585544.3.peg.2718.
- L-glutamate(1-) + H+ => 4-Aminobutanoate + CO2 in the cytosol. Glutamate Decarboxylase (EC 4.1.1.15), encoded by 585544.3.peg.2719.
- L-glutamate(1-) + H2O + NAD+ => 2-Oxoglutarate + H+ + NADH + Ammonium in the cytosol. glutamate dehydrogenase (NAD) (EC 1.4.1.2, 1.4.1.3, 1.4.1.4), encoded by 585544.3.peg.154 or 585544.3.peg.165.
- L-glutamate(1-) + H2O + NADP+ <=> 2-Oxoglutarate + H+ + NADPH + Ammonium in the cytosol. glutamate dehydrogenase (NADP) (EC 1.4.1.13, 1.4.1.3, 1.4.1.4), encoded by 585544.3.peg.154 or 585544.3.peg.165.
- 2 L-glutamate(1-) + NADP+ <=> 2-Oxoglutarate + L-glutamine + H+ + NADPH in the cytosol. L-Glutamate:NADP+ oxidoreductase (transaminating), encoded by 585544.3.peg.3351 and 585544.3.peg.3352.
- 2-Oxoglutarate + L-glutamine + H+ + NADPH => 2 L-glutamate(1-) + NADP+ in the cytosol. glutamate synthase (NADPH) (EC 1.4.1.13), encoded by 585544.3.peg.3351 and 585544.3.peg.3352.

Genes: 585544.3.peg.1684, 585544.3.peg.1919, 585544.3.peg.3342, 585544.3.peg.2719, 585544.3.peg.154, 585544.3.peg.165, 585544.3.peg.2718, 585544.3.peg.3351, 585544.3.peg.3352, 585544.3.peg.2925